One subsystem of model_spneumoniaeR6 (BioSystemsUM/BioISO), a genome-scale metabolic model of an organism or community that the file does not name: 3 reactions and 3 genes.

1. L-Alanine<=>D-Alanine, EC 5.1.1.1
   L-Alanine ⇌ D-Alanine  (cytoplasmic)
   Genes: alr
   KEGG R00401

2. ATP+2D-Alanine=>ADP+Orthophosphate+D-Alanyl-D-alanine, EC 6.3.2.4
   2 D-Alanine + ATP → Orthophosphate + ADP + D-Alanyl-D-alanine  (cytoplasmic)
   Genes: ddl
   KEGG R01150

3. D-Alanine+2-Oxoglutarate=>Pyruvate+D-Glutamate, EC 2.6.1.21
   2-Oxoglutarate + D-Alanine → Pyruvate + D-Glutamate  (cytoplasmic)
   Genes: spr1818
   KEGG R01148

Genes: ddl, alr, spr1818

Subsystem: D-Alanine metabolism